Androgen metabolism in Homo sapiens
Subsystem of blankName (saracardoso/Metabolic_Models), a genome-scale metabolic model of Homo sapiens. It holds 29 reactions and 23 genes.

reaction | equation | compartment | EC | gene rule | PMID
MAR01945 | H+ + NADPH + O2 + pregnenolone -> 17alpha-hydroxypregnenolone + H2O + NADP+ | endoplasmic reticulum | 1.14.99.9 | CYP17A1 | - Closed in the default model.
MAR01960 | 17alpha-hydroxypregnenolone + NADPH + O2 <-> acetate + dehydroepiandrosterone + H2O + NADP+ | endoplasmic reticulum | 1.14.99.- | CYP17A1 or BCO2 | 7578007, 10049998, 7578007, 10049998
MAR01968 | dehydroepiandrosterone + NAD+ -> 5-androstene-3,17-dione + H+ + NADH | endoplasmic reticulum | 1.1.1.145 | HSD3B1 or HSD3B2 | - Closed in the default model.
MAR01971 | 5-androstene-3,17-dione + H+ + NAD+ -> 4-androstene-3,17-dione + NADH | endoplasmic reticulum | 5.3.3.1 | HSD3B1 or HSD3B2 | 2243100, 9536209 Closed in the default model.
MAR01974 | 4-androstene-3,17-dione + H+ + NADPH -> NADP+ + testosterone | endoplasmic reticulum | 1.1.1.62, 1.1.1.64 | HSD17B6 or HSD17B2 or HSD17B1 or HSD17B3 or HSD17B7 or HSD17B12 or AKR1C3 or HSD17B11 or HSD17B8 | 10049998 Closed in the default model.
MAR01977 | H+ + NADPH + testosterone -> 5-alpha-dihydrotestosterone + NADP+ | endoplasmic reticulum | 1.3.1.22 | SRD5A3 or SRD5A1 or SRD5A2 | 2339109, 1944596, 9208814, 17986282, 9536209 Closed in the default model.
MAR02015 | 4-androstene-3,17-dione + H+ + NADPH -> 5alpha-androstane-3,17-dione + NADP+ | endoplasmic reticulum | 1.3.1.22 | SRD5A3 or SRD5A1 or SRD5A2 | - Closed in the default model.
MAR02017 | 5alpha-androstane-3,17-dione + H+ + NADH -> androsterone + NAD+ | endoplasmic reticulum | 1.1.1.209, 1.1.1.213, 1.1.1.50 | AKR1C2 or AKR1C1 or AKR1C3 or AKR1C4 | - Closed in the default model.
MAR02019 | 5alpha-androstane-3,17-dione + H+ + NADPH -> androsterone + NADP+ | endoplasmic reticulum | 1.1.1.209, 1.1.1.213, 1.1.1.50 | AKR1C2 or AKR1C1 or AKR1C3 or AKR1C4 | - Closed in the default model.
MAR02020 | androsterone sulfate + H2O <-> androsterone + H+ + sulfate | cytosol | 3.1.6.2 | STS | 2969800
MAR02025 | 5-alpha-dihydrotestosterone + H+ + sulfate -> 5alpha-dihydrotestosterone-sulfate + H2O | cytosol | 3.1.6.2 | STS | 11886493 Closed in the default model.
MAR01944 | H+ + NADPH + O2 + pregnenolone -> 17alpha-hydroxypregnenolone + H2O + NADP+ | cytosol | 1.14.99.9 | CYP17A1 | 10406467
MAR01958 | 17alpha-hydroxypregnenolone + 2 H+ + 2 NADPH + O2 -> acetaldehyde + dehydroepiandrosterone + 2 H2O + 2 NADP+ | cytosol | 4.1.2.30 | CYP17A1 | 10406467, 9536209 Closed in the default model.
MAR01967 | dehydroepiandrosterone + NAD+ -> 5-androstene-3,17-dione + H+ + NADH | cytosol | 1.1.1.145 | HSD3B1 or HSD3B2 | - Closed in the default model.
MAR01970 | 5-androstene-3,17-dione + H+ + NAD+ -> 4-androstene-3,17-dione + NADH | cytosol | 5.3.3.1 | HSD3B1 or HSD3B2 | 2243100, 9536209 Closed in the default model.
MAR01973 | 4-androstene-3,17-dione + H+ + NADPH -> NADP+ + testosterone | cytosol | 1.1.1.62, 1.1.1.64 | HSD17B6 or HSD17B2 or HSD17B1 or HSD17B3 or HSD17B7 or HSD17B12 or AKR1C3 or HSD17B11 or HSD17B8 | 2197970, 8547185, 8075637, 9536209, 10049998 Closed in the default model.
MAR01976 | H+ + NADPH + testosterone -> 5-alpha-dihydrotestosterone + NADP+ | cytosol | 1.3.1.22 | SRD5A3 or SRD5A1 or SRD5A2 | 2339109, 1944596, 9208814, 17986282, 9536209 Closed in the default model.
MAR01978 | 5-alpha-dihydrotestosterone + H+ + NADPH <-> 5alpha-androstane-3alpha,17beta-diol + NADP+ | cytosol | 1.1.1.50 | AKR1C4 | 11134149, 10487690
MAR02014 | 4-androstene-3,17-dione + H+ + NADPH <-> 5alpha-androstane-3,17-dione + NADP+ | cytosol | 1.3.1.3, 1.3.99.6 | AKR1D1 | -
MAR02016 | 5alpha-androstane-3,17-dione + H+ + NADH -> androsterone + NAD+ | cytosol | 1.1.1.209, 1.1.1.213, 1.1.1.50 | AKR1C2 or AKR1C1 or AKR1C3 or AKR1C4 | - Closed in the default model.
MAR02018 | 5alpha-androstane-3,17-dione + H+ + NADPH -> androsterone + NADP+ | cytosol | 1.1.1.209, 1.1.1.213, 1.1.1.50 | AKR1C2 or AKR1C1 or AKR1C3 or AKR1C4 | - Closed in the default model.
MAR01969 | dehydroepiandrosterone + PAPS -> dehydroepiandrosterone sulfate + H+ + PAP | cytosol | 2.8.2.4 | SULT1E1 | 7589785, 10049998
MAR01959 | 17alpha-hydroxypregnenolone + NADPH + O2 -> acetate + dehydroepiandrosterone + H2O + NADP+ | cytosol | 1.14.99.- | CYP17A1 or BCO2 | 7578007, 10049998, 7578007, 10049998
MAR01962 | 17alpha-hydroxypregnenolone + PAPS -> 17alpha-hydroxypregnenolone sulfate + H+ + PAP | cytosol | 2.8.2.2 | SULT2B1 | 1606923, 10049998
MAR01963 | 17alpha-hydroxypregnenolone sulfate + H2O -> 17alpha-hydroxypregnenolone + H+ + sulfate | cytosol | 3.1.6.2 | STS | 1606923, 10049998 Closed in the default model.
MAR01982 | 17alpha-hydroxypregnenolone + NAD+ -> H+ + NADH + pregn-5-ene-3,20-dione-17-ol | cytosol | 1.1.1.145 | HSD3B1 or HSD3B2 | 2243100, 2770297, 1944309, 12832414 Closed in the default model.
MAR01983 | pregn-5-ene-3,20-dione-17-ol -> 17alpha-hydroxyprogesterone | cytosol | 5.3.3.1 | HSD3B1 or HSD3B2 | 2243100 Closed in the default model.
MAR01952 | PAPS + pregnenolone -> H+ + PAP + pregnenolone sulfate | cytosol | 2.8.2.2 | SULT2B1 | -
MAR01953 | H2O + pregnenolone sulfate -> H+ + pregnenolone + sulfate | cytosol | 3.1.6.2 | STS | 10049998, 1606923 Closed in the default model.